AOryzifermentans (Anna-cell/mimeco): ubiquinol-9 biosynthesis (eukaryotic)
Organism: an organism or community that the file does not name
10 reactions and 2 genes.

1. rxn03391, EC 2.1.1.201
   S-Adenosyl-L-methionine + 2-Hexaprenyl-6-methoxy-1,4-benzoquinone => H+ + S-Adenosyl-homocysteine + 2-Hexaprenyl-3-methyl-6-methoxy-1,4-benzoquinone  (cytosol)
   Genes: WP_006115302.1

2. S-adenosyl-L-methionine:2-nonaprenyl-3-methyl-5-hydroxy-6-methoxy-1,4-benzoquinone 3-O-methyltransferase, EC 2.1.1.64
   S-Adenosyl-L-methionine + 3-Demethylubiquinone-9 <=> S-Adenosyl-homocysteine + Ubiquinone-9  (cytosol)
   Genes: WP_006115201.1

3. 5-demethylubiquinone-8 methyltransferase, EC 2.1.1.64
   S-Adenosyl-L-methionine + 2-Octaprenyl-3-methyl-5-hydroxy-6-methoxy-1,4-benzoquinol <=> H+ + S-Adenosyl-homocysteine + Ubiquinol-8  (cytosol)
   Genes: WP_006115201.1

4. 3-demethylubiquinone-9 3-o-methyltransferase, EC 2.1.1.64
   S-Adenosyl-L-methionine + 2-Octaprenyl-3-methyl-5-hydroxy-6-methoxy-1,4-benzoquinone <=> H+ + S-Adenosyl-homocysteine + Ubiquinone-8  (cytosol)
   Genes: WP_006115201.1

5. R08781, EC 2.1.1.64
   S-Adenosyl-L-methionine + 2-Polyprenyl-3-methyl-5-hydroxy-6-methoxy-1,4-benzoquinone <=> H+ + S-Adenosyl-homocysteine + Q  (cytosol)
   Genes: WP_006115201.1

6. rxn03397_c0, EC 2.1.1.201
   S-Adenosyl-L-methionine + 2-Octaprenyl-6-methoxy-1,4-benzoquinone => H+ + S-Adenosyl-homocysteine + 2-Octaprenyl-3-methyl-6-methoxy-1,4-benzoquinone  (cytosol)
   Genes: WP_006115302.1

7. rxn03894, EC 2.5.1.39
   4-Hydroxybenzoate + all-trans-Hexaprenyl diphosphate => PPi + H+ + 3-Hexaprenyl-4-hydroxybenzoate  (cytosol)

8. solanesyl-diphosphate:4-hydroxybenzoate nonaprenyltransferase, EC 2.5.1.39
   4-Hydroxybenzoate + Solanesyl diphosphate => PPi + H+ + Nonaprenyl-4-hydroxybenzoate  (cytosol)

9. 2-Octaprenyl-6-methoxy-benzoquinol methylase, EC 2.1.1.201
   S-Adenosyl-L-methionine + 2-Octaprenyl-6-methoxy-1,4-benzoquinol => H+ + S-Adenosyl-homocysteine + 2-Octaprenyl3-methyl-6-methoxy- 1,4-benzoquinol  (cytosol)
   Genes: WP_006115302.1

10. R08774, EC 2.1.1.201
   S-Adenosyl-L-methionine + 2-Polyprenyl-6-methoxy-1,4-benzoquinone => H+ + S-Adenosyl-homocysteine + 2-Polyprenyl-3-methyl-6-methoxy-1,4-benzoquinone  (cytosol)
   Genes: WP_006115302.1